AGORA2 Escherichia coli KTE234: Glutamate metabolism
Organism: Escherichia coli KTE234
13 reactions and 24 genes.

reaction | equation | compartment | EC | gene rule | PMID
GLUHL: D-Glutamate hydro-lyase (cyclizing) | D-Glutamate ⇌ 5-Oxo-D-proline + H2O | cytosol | - | A193_RS06695 | -
GLUR: glutamate racemase | D-Glutamate ⇌ L-glutamate | cytosol | 5.1.1.3 | 1181778.3.213.peg | -
ABTAr: 4-aminobutyrate transaminase | 4-Aminobutanoate + 2-Oxoglutarate ⇌ L-glutamate + Succinic semialdehyde | cytosol | 2.6.1.19 | A193_RS13440 or A193_RS06440 | -
ALATA_L: L-Alanine Transaminase | 2-Oxoglutarate + L-alanine ⇌ L-glutamate + Pyruvate | cytosol | 2.6.1.2 | 1181778.3.3064.peg | -
G1PT: ATP:L-glutamate 1-phosphotransferase | ATP + L-glutamate + H+ ⇌ ADP + L-Glutamyl 1-phosphate | cytosol | - | WP_000111269.1 or A193_RS05020 | -
GLNS: Glutamine Synthetase | ATP + L-glutamate + Ammonium → ADP + L-glutamine + H+ + phosphate | cytosol | 6.3.1.2 | 1181778.3.104_18.peg | -
GLUN: glutaminase | L-glutamine + H2O → L-glutamate + Ammonium | cytosol | 1.4.1.13, 1.4.7.1, 3.5.1.2, 3.5.1.38, 4.3.3.6, 6.3.4.2, 6.3.5.2, 6.3.5.4, 6.3.5.5 | 1181778.3.1137.peg or 1181778.3.2237.peg | -
GLUDC: Glutamate Decarboxylase | L-glutamate + H+ → 4-Aminobutanoate + CO2 | cytosol | 4.1.1.15 | (A193_RS12765 or A193_RS01985) or (WP_001300904.1 or WP_000978649.1) | -
GLUDy: glutamate dehydrogenase (NADP) | L-glutamate + H2O + NADP+ ⇌ 2-Oxoglutarate + H+ + NADPH + Ammonium | cytosol | 1.4.1.4 | 1181778.3.2495_8.peg | -
GLUOX: L-Glutamate:NADP+ oxidoreductase (transaminating) | 2 L-glutamate + NADP+ ⇌ 2-Oxoglutarate + L-glutamine + H+ + NADPH | cytosol | 1.4.1.13 | (A193_RS03715 or A193_RS06635) and A193_RS03720 | -
GLUSx: glutamate synthase (NADH2) | 2-Oxoglutarate + L-glutamine + H+ + NADH → 2 L-glutamate + NAD+ | cytosol | 1.4.1.13 | 1181778.3.3275_2.peg or 1181778.3.3463_2.peg or 1181778.3.3754_2.peg or 1181778.3.4074_1.peg or 1181778.3.4075_2.peg | -
P5CD: 1-pyrroline-5-carboxylate dehydrogenase | 1-Pyrroline-5-carboxylate + 2 H2O + NAD+ → L-glutamate + H+ + NADH | cytosol | 1.5.1.12 | A193_RS14810 | -
PUTA3: 1-pyrroline-5-carboxylate dehydrogenase | L-Glutamate 5-semialdehyde + H2O + NAD+ → L-glutamate + 2 H+ + NADH | cytosol | 1.5.1.12 | A193_RS14810 | -